One subsystem of Aliivibrio_sp_A24_bc68_testmultiplegenomes (TheMEMOLab/SalmonMicrobialGenomeAtlas_SMGA), a genome-scale metabolic model of an organism or community that the file does not name: 12 reactions and 8 genes.
The model file names no subsystems; reactions are grouped by the subsystem or pathway that their identifiers have in BiGG, VMH, KEGG or MetaCyc, so a group may be only a fragment of its pathway.

1. R04336, EC 3.5.99.-
   l2a6o → H2O + H+ + 2,3,4,5-Tetrahydrodipicolinate  (cytosol)
   Genes: unknown gene

2. 2 3 4 5 Tetrahydrodipicolinate NADP plus oxidoreductase, EC 1.3.1.26
   NADP+ + 2,3,4,5-Tetrahydrodipicolinate ⇌ H+ + NADPH + 2,3-Dihydrodipicolinate  (cytosol)
   Genes: Aliivibrio_sp._A24_bc68__testmultiplegenomes.RAST.CDS.2383

3. 2 3 4 5 tetrahydrodipicolinate NAD plus 4 oxidoreductase, EC 1.17.1.8
   H2O + NAD+ + 2,3,4,5-Tetrahydrodipicolinate ⇌ H+ + NADH + 2,3-Dihydrodipicolinate  (cytosol)
   Genes: Aliivibrio_sp._A24_bc68__testmultiplegenomes.RAST.CDS.2383

4. 2 3 4 5 tetrahydrodipicolinate NADP plus 4 oxidoreductase
   H2O + NADP+ + 2,3,4,5-Tetrahydrodipicolinate ⇌ H+ + NADPH + 2,3-Dihydrodipicolinate  (cytosol)
   Genes: Aliivibrio_sp._A24_bc68__testmultiplegenomes.RAST.CDS.2383

5. L aspartate 4 semialdehyde hydro lyase adding pyruvate and cyclizing 2S 4S 4 hydroxy 2 3 4 5 tetrahydrodipicolinate forming, EC 4.3.3.7
   Pyruvate + L-Aspartate 4-semialdehyde ⇌ H2O + H+ + 2,3-Dihydrodipicolinate  (cytosol)
   Genes: Aliivibrio_sp._A24_bc68__testmultiplegenomes.RAST.CDS.691

6. Succinyl CoA 2 3 4 5 tetrahydropyridine 2 6 dicarboxylate N succinyltransferase, EC 2.3.1.117
   H2O + Succinyl-CoA + 2,3,4,5-Tetrahydrodipicolinate → CoA + N-Succinyl-2-L-amino-6-oxoheptanedioate  (cytosol)
   Genes: Aliivibrio_sp._A24_bc68__testmultiplegenomes.RAST.CDS.2276

7. N Succinyl L 2 6 diaminoheptanedioate 2 oxoglutarate amino transferase, EC 2.6.1.17
   L-Glutamate + N-Succinyl-2-L-amino-6-oxoheptanedioate → 2-Oxoglutarate + N-Succinyl-LL-2,6-diaminoheptanedioate  (cytosol)
   Genes: unknown gene

8. N Succinyl LL 2 6 diaminoheptanedioate amidohydrolase, EC 3.5.1.18
   H2O + N-Succinyl-LL-2,6-diaminoheptanedioate ⇌ Succinate + LL-2,6-Diaminoheptanedioate  (cytosol)
   Genes: Aliivibrio_sp._A24_bc68__testmultiplegenomes.RAST.CDS.695

9. LL 2 6 Diaminoheptanedioate 2 epimerase, EC 5.1.1.7
   LL-2,6-Diaminoheptanedioate ⇌ 26dap_M  (cytosol)
   Genes: Aliivibrio_sp._A24_bc68__testmultiplegenomes.RAST.CDS.142

10. meso 2 6 diaminoheptanedioate carboxy lyase L lysine forming, EC 4.1.1.20
   H+ + 26dap_M → CO2 + L-Lysine  (cytosol)
   Genes: Aliivibrio_sp._A24_bc68__testmultiplegenomes.RAST.CDS.141

11. UDP N acetylmuramoyl L alanyl D glutamate L meso 2 6 diaminoheptanedioate gamma ligase ADP forming, EC 6.3.2.13
   ATP + 26dap_M + UDP-N-acetylmuramoyl-L-alanyl-D-glutamate → H+ + ADP + Phosphate + UDP-N-acetylmuramoyl-L-alanyl-D-gamma-glutamyl-meso-2,6-diaminopimelate  (cytosol)
   Genes: Aliivibrio_sp._A24_bc68__testmultiplegenomes.RAST.CDS.412

12. UDP N acetylmuramoyl L alanyl D glutamyl meso 2 6 diaminoheptanedioate D alanyl D alanine ligaseADP forming, EC 6.3.2.10, 6.3.2.15
   ATP + D-Alanyl-D-alanine + UDP-N-acetylmuramoyl-L-alanyl-D-gamma-glutamyl-meso-2,6-diaminopimelate → H+ + ADP + Phosphate + UDP-N-acetylmuramoyl-L-alanyl-D-glutamyl-meso-2,6-diaminopimeloyl-D-alanyl-D-alanine  (cytosol)
   Genes: Aliivibrio_sp._A24_bc68__testmultiplegenomes.RAST.CDS.413

Subsystem: Lysine biosynthesis